One subsystem of Pseudomonas_E_yamanorum_MAG_02_testmultiplegenomes (TheMEMOLab/SalmonMicrobialGenomeAtlas_SMGA), a genome-scale metabolic model of an organism or community that the file does not name: 7 reactions and 6 genes.
The model file names no subsystems; reactions are grouped by the subsystem or pathway that their identifiers have in BiGG, VMH, KEGG or MetaCyc, so a group may be only a fragment of its pathway.

- NADP+ + 5,6,7,8-Tetrahydrofolate ⇌ H+ + NADPH + 7,8-Dihydrofolate in the cytosol. 5 6 7 8 tetrahydrofolate NADP plus oxidoreductase (EC 1.5.1.3), encoded by Pseudomonas_E_yamanorum_MAG_02__testmultiplegenomes.RAST.CDS.4371 or Pseudomonas_E_yamanorum_MAG_02__testmultiplegenomes.RAST.CDS.1392.
- NADP+ + 7,8-Dihydrofolate ⇌ H+ + NADPH + Folate in the cytosol. dihydrofolate NADP plus oxidoreductase (EC 1.5.1.3), encoded by Pseudomonas_E_yamanorum_MAG_02__testmultiplegenomes.RAST.CDS.4371 or Pseudomonas_E_yamanorum_MAG_02__testmultiplegenomes.RAST.CDS.1392.
- NADP+ + 5-Methyltetrahydrofolate ⇌ H+ + NADPH + 5,10-Methylenetetrahydrofolate in the cytosol. 5 methyltetrahydrofolate NADP plus oxidoreductase (EC 1.5.1.20), encoded by Pseudomonas_E_yamanorum_MAG_02__testmultiplegenomes.RAST.CDS.1342.
- NADP+ + 5,10-Methylenetetrahydrofolate ⇌ NADPH + 5,10-Methenyltetrahydrofolate in the cytosol. 5 10 methylenetetrahydrofolate NADP plus oxidoreductase (EC 1.5.1.5), encoded by Pseudomonas_E_yamanorum_MAG_02__testmultiplegenomes.RAST.CDS.1799.
- H2O + 5,10-Methenyltetrahydrofolate ⇌ H+ + 10-Formyltetrahydrofolate in the cytosol. 5 10 Methenyltetrahydrofolate 5 hydrolase decyclizing (EC 3.5.4.9), encoded by Pseudomonas_E_yamanorum_MAG_02__testmultiplegenomes.RAST.CDS.1799.
- H2O + 5,10-Methenyltetrahydrofolate ⇌ H+ + 5-Formyltetrahydrofolate in the cytosol. S Aminomethyldihydrolipoylprotein 6S tetrahydrofolate aminomethyltransferase ammonia forming (EC 2.1.2.10), encoded by Pseudomonas_E_yamanorum_MAG_02__testmultiplegenomes.RAST.CDS.4799.
- 2 H+ + 5,6,7,8-Tetrahydrofolate + N2-Formyl-N1-(5-phospho-D-ribosyl)glycinamide ⇌ H2O + 5,10-Methenyltetrahydrofolate + N1-(5-Phospho-D-ribosyl)glycinamide in the cytosol. R04326 (EC 2.1.2.2), encoded by Pseudomonas_E_yamanorum_MAG_02__testmultiplegenomes.RAST.CDS.614.

Subsystem: One carbon pool by folate